AGORA2 Klebsiella pneumoniae UHKPC32: genome-scale metabolic model of Klebsiella pneumoniae UHKPC32 (version 2.01)
AGORA2 reconstructs the metabolism of human-associated microbes: drafts from KBase/ModelSEED refined with the DEMETER pipeline (Heinken et al. 2023, PMID 36658342).

The model has 2608 reactions, 2350 metabolites and 1742 genes. Metabolites by compartment: cytoplasm 1880, extracellular 235, periplasm 235.
Reactions are grouped by the subsystem they have in other AGORA2 strains.

Subsystems (reactions, genes):
- Transport, periplasmatic: 492, 0
- Exchange/demand reaction: 253, 115
- Glycerophospholipid metabolism: 211, 93
- Fatty acid synthesis: 137, 24
- Nucleotide interconversion: 84, 72
- Xenobiotics metabolism: 68, 61
- Arginine and proline metabolism: 48, 99
- Cell wall biosynthesis: 42, 43
- Pyruvate metabolism: 38, 91
- Vitamin B12 metabolism: 38, 36
- Valine, leucine, and isoleucine metabolism: 37, 53
- Glycolysis/gluconeogenesis: 37, 98
- Methionine and cysteine metabolism: 36, 56
- Pentose and glucuronate interconversions: 34, 68
- Respiration: 32, 19
- Lipopolysaccharide biosynthesis: 30, 32
- Phenylalanine metabolism: 29, 57
- Folate metabolism: 29, 43
- Glycine, serine, alanine, and threonine metabolism: 29, 61
- Pentose phosphate pathway: 29, 62
- Fructose and mannose metabolism: 28, 64
- Citric acid cycle: 26, 43
- Starch and sucrose metabolism: 26, 35
- NAD metabolism: 24, 33
- Flavonoid, isoflavonoid, and polyphenol metabolism: 24, 24
- Ubiquinone and other terpenoid-quinone biosynthesis: 23, 16
- Lysine metabolism: 23, 30
- Pyrimidine synthesis: 23, 22
- Tyrosine metabolism: 22, 57
- Fatty acid oxidation: 20, 35
- Benzoate degradation: 19, 27
- Glyoxylate and dicarboxylate metabolism: 19, 48
- Biotin metabolism: 19, 17
- Histidine metabolism: 19, 34
- Terpenoid backbone biosynthesis: 19, 18
- Pyrimidine catabolism: 18, 25
- Miscellaneous: 18, 44
- Peptide metabolism: 18, 9
- Inositol phosphate metabolism: 17, 23
- Aminosugar metabolism: 17, 27
- Tryptophan metabolism: 16, 34
- Vitamin B2 metabolism: 16, 23
- Propanoate metabolism: 15, 44
- Butanoate metabolism: 15, 27
- Vitamin B6 metabolism: 15, 28
- Purine catabolism: 15, 22
- Thiamine metabolism: 15, 24
- Galactose metabolism: 15, 26
- Alanine and aspartate metabolism: 14, 28
- CoA synthesis: 13, 12
- Glutathione metabolism: 13, 28
- Glutamate metabolism: 13, 18
- Drug metabolism: 13, 4
- Purine synthesis: 13, 14
- Sulfur metabolism: 12, 26
- Sphingolipid metabolism: 12, 13
- Fluorobenzoate degradation: 10, 4
- Plant polysaccharide degradation: 10, 9
- N-glycan degradation: 10, 15
- Aminobenzoate degradation: 9, 17
- Heme synthesis: 9, 10
- Ascorbate and aldarate metabolism: 8, 18
- Transport: 8, 0
- Beta-alanine metabolism: 8, 29
- Urea cycle: 8, 18
- Methane metabolism: 7, 11
- Steroid metabolism: 6, 10
- Nucleotide sugar metabolism: 6, 16
- Cholesterol metabolism: 6, 11
- Vitamin A metabolism: 6, 21
- Unassigned: 6, 14
- Others: 5, 11
- O-glycan degradation: 5, 7
- Nitrogen metabolism: 5, 4
- Selenoamino acid metabolism: 5, 9
- Naphthalene degradation: 5, 3
- Nucleotide salvage pathway: 4, 6
- Phenylpropanoid biosynthesis: 4, 2
- Squalene and cholesterol synthesis: 4, 9
- Zeatin biosynthesis: 3, 5
- Tetrahydrobiopterin metabolism: 3, 2
- Bile acid metabolism: 3, 4
- Geraniol degradation: 3, 11
- Fatty acid biosynthesis: 3, 4
- Taurine and hypotaurine metabolism: 3, 7
- ROS detoxification: 3, 6
- Biosynthesis of 12-, 14- and 16-membered macrolides: 2, 1
- Polycyclic aromatic hydrocarbon degradation: 2, 1
- Toluene degradation: 2, 5
- Atrazine degradation: 2, 2
- Oxidative phosphorylation: 2, 5
- Cyanoamino acid metabolism: 2, 5
- Biosynthesis of siderophore group nonribosomal peptides: 2, 5
- Nicotine degradation: 2, 2
- Exchange and demand reactions: 2, 0
- Diterpenoid biosynthesis: 2, 1
- tRNA Charging: 2, 3
- Xylene degradation: 2, 1
- Histone phosphorylation: 2, 5
- Limonene and pinene degradation: 2, 5
- CoA catabolism: 2, 5
- Carbon fixation pathways in prokaryotes: 1, 4
- alpha-Linolenic acid metabolism: 1, 1
- Tropane, piperidine and pyridine alkaloid biosynthesis: 1, 1
- Glycine, serine and threonine metabolism: 1, 1
- Phosphonate and phosphinate metabolism: 1, 1
- Ether lipid metabolism: 1, 1
- Stilbene, coumarine and lignin synthesis: 1, 1
- Transport, extracellular: 1, 0
- C5-branched dibasic acid metabolism: 1, 2
- Heparan sulfate degradation: 1, 2
- Inorganic ion metabolism: 1, 1
- Glycosphingolipid metabolism: 1, 3
- Arachidonic acid metabolism: 1, 3
- Primary amine metabolism: 1, 1
- D-Arginine and D-ornithine metabolism: 1, 2
- Oxalate metabolism: 1, 1
- Aminophosphonate metabolism: 1, 2
- Lipoate metabolism: 1, 3
- Phosphatidylinositol phosphate metabolism: 1, 1
- Carbon fixation in photosynthetic organisms: 1, 1
- Isoquinoline alkaloid biosynthesis: 1, 1
- Bile acid synthesis: 1, 15
- Reactions with no subsystem: 1, 0